UDP-alpha-D-glucose biosynthesis I in an organism or community that the file does not name
Subsystem of AOryzifermentans (Anna-cell/mimeco), a genome-scale metabolic model of an organism or community that the file does not name. It holds 6 reactions and 2 genes.

1. UTP:alpha-D-glucose-1-phosphate uridylyltransferase (rxn00213_c0), EC 2.7.7.64, 2.7.7.9
   UTP + Glucose-1-phosphate ⇌ PPi + UDP-glucose  (cytosol)
   Genes: WP_006115192.1
   MetaNetX MNXR100022

2. alpha-D-Glucose 1-phosphate 1,6-phosphomutase (rxn00704_c0), EC 5.4.2.2, 2.7.5.1
   Glucose-1-phosphate ⇌ D-glucose-6-phosphate  (cytosol)
   Genes: WP_089178901.1
   KEGG R08639; MetaNetX MNXR102548

3. D-Ribose 1,5-phosphomutase (rxn00778_c0), EC 5.4.2.2, 2.7.5.1
   Ribose 1-phosphate ⇌ ribose-5-phosphate  (cytosol)
   Genes: WP_089178901.1
   MetaNetX MNXR106810

4. alpha-D-Hexose 1-phosphate 1,6-phosphomutase (rxn02379_c0), EC 5.4.2.2, 2.7.5.1
   alpha-D-Hexose 1-phosphate ⇌ alpha-D-Hexose 6-phosphate  (cytosol)
   Genes: WP_089178901.1
   KEGG R03319; MetaNetX MNXR108091

5. alpha-D-glucose 1,6-phosphomutase (rxn12204_c0), EC 5.4.2.2, 2.7.5.1
   Glucose-1-phosphate ⇌ beta-D-Glucose 6-phosphate  (cytosol)
   Genes: WP_089178901.1

6. D-Ribose 1,5-phosphomutase (rxn15115_c0), EC 5.4.2.2, 2.7.5.1
   Ribose 1-phosphate ⇌ alpha-D-Ribose 5-phosphate  (cytosol)
   Genes: WP_089178901.1